glycogen degradation I in an organism or community that the file does not name
Subsystem of HB (cumbof/muODE), a genome-scale metabolic model of an organism or community that the file does not name. It holds 50 reactions and 5 genes.

- H2O + Sucrose -> D-Glucose + D-Fructose in the cytosol. sucrose glucohydrolase (EC 3.2.1.26, 3.2.1.48), encoded by DS996841_1_460.
- ATP + D-Glucose -> H+ + ADP + D-glucose-6-phosphate in the cytosol. ATP:D-glucose 6-phosphotransferase (EC 2.7.1.1, 2.7.1.2), encoded by DS996842_1_203.
- Glucose-1-phosphate <-> D-glucose-6-phosphate in the cytosol. alpha-D-Glucose 1-phosphate 1,6-phosphomutase (EC 5.4.2.2), encoded by DS996848_1_50.
- D-Glucose + ITP -> H+ + D-glucose-6-phosphate + IDP in the cytosol. ITP:D-glucose 6-phosphotransferase (EC 2.7.1.1, 2.7.1.2), encoded by DS996842_1_203.
- D-Glucose + dATP -> H+ + D-glucose-6-phosphate + dADP in the cytosol. dATP:D-glucose 6-phosphotransferase (EC 2.7.1.1, 2.7.1.2), encoded by DS996842_1_203.
- Maltose + Amylotriose <-> D-Glucose + Maltotetraose in the cytosol. Amylomaltase (maltotriose) (EC 2.4.1.25), encoded by DS996843_1_69.
- Maltose + Maltotetraose <-> D-Glucose + Maltopentaose in the cytosol. Amylomaltase (maltotetraose) (EC 2.4.1.25), encoded by DS996843_1_69.
- Maltose + Maltopentaose <-> D-Glucose + Maltohexaose in the cytosol. Amylomaltase (maltopentaose) (EC 2.4.1.25), encoded by DS996843_1_69.
- Maltose + Maltohexaose <-> D-Glucose + Maltoheptaose in the cytosol. Amylomaltase (maltohexaose) (EC 2.4.1.25), encoded by DS996843_1_69.
- ATP + D-Fructose -> H+ + ADP + D-fructose-6-phosphate in the cytosol. ATP:D-fructose 6-phosphotransferase (EC 2.7.1.1, 2.7.1.2), encoded by DS996842_1_203.
- ITP + D-Fructose -> H+ + IDP + D-fructose-6-phosphate in the cytosol. ITP:D-fructose 6-phosphotransferase (EC 2.7.1.1, 2.7.1.2), encoded by DS996842_1_203.
- D-Fructose + dATP -> H+ + D-fructose-6-phosphate + dADP in the cytosol. dATP:D-fructose 6-phosphotransferase (EC 2.7.1.1, 2.7.1.2), encoded by DS996842_1_203.
- ATP + D-Fructose -> H+ + ADP + 6-O-phosphonato-beta-D-fructofuranose in the cytosol. ATP:D-fructose 6-phosphotransferase (EC 2.7.1.1, 2.7.1.2), encoded by DS996842_1_203.
- ITP + D-Fructose -> H+ + IDP + 6-O-phosphonato-beta-D-fructofuranose in the cytosol. ITP:D-fructose 6-phosphotransferase (EC 2.7.1.1, 2.7.1.2), encoded by DS996842_1_203.
- D-Fructose + dATP -> H+ + dADP + 6-O-phosphonato-beta-D-fructofuranose in the cytosol. dATP:D-fructose 6-phosphotransferase (EC 2.7.1.1, 2.7.1.2), encoded by DS996842_1_203.
- Ribose 1-phosphate <-> ribose-5-phosphate in the cytosol. D-Ribose 1,5-phosphomutase (EC 5.4.2.2), encoded by DS996848_1_50.
- ATP + D-Mannose -> H+ + ADP + D-mannose-6-phosphate in the cytosol. ATP:D-mannose 6-phosphotransferase (EC 2.7.1.1, 2.7.1.2), encoded by DS996842_1_203.
- ITP + D-Mannose -> H+ + IDP + D-mannose-6-phosphate in the cytosol. ITP:D-mannose 6-phosphotransferase (EC 2.7.1.1, 2.7.1.2), encoded by DS996842_1_203.
- dATP + D-Mannose -> H+ + D-mannose-6-phosphate + dADP in the cytosol. dATP:D-mannose 6-phosphotransferase (EC 2.7.1.1, 2.7.1.2), encoded by DS996842_1_203.
- beta-D-Glucose + ATP -> H+ + ADP + beta-D-Glucose 6-phosphate in the cytosol. ATP:beta-D-glucose 6-phosphotransferase (EC 2.7.1.1, 2.7.1.2), encoded by DS996842_1_203.
- Glucose-1-phosphate <-> beta-D-Glucose 6-phosphate in the cytosol. alpha-D-glucose 1,6-phosphomutase (EC 5.4.2.2), encoded by DS996848_1_50.
- ATP + GLUM -> H+ + ADP + D-Glucosamine phosphate in the cytosol. ATP:D-glucosamine 6-phosphotransferase (EC 2.7.1.1, 2.7.1.2), encoded by DS996842_1_203.
- ITP + GLUM -> H+ + IDP + D-Glucosamine phosphate in the cytosol. ITP:D-glucosamine 6-phosphotransferase (EC 2.7.1.1, 2.7.1.2), encoded by DS996842_1_203.
- dATP + GLUM -> H+ + D-Glucosamine phosphate + dADP in the cytosol. dATP:D-glucosamine 6-phosphotransferase (EC 2.7.1.1, 2.7.1.2), encoded by DS996842_1_203.
- ATP + D-Hexose -> ADP + D-Hexose 6-phosphate in the cytosol. ATP:D-hexose 6-phosphotransferase (EC 2.7.1.1, 2.7.1.2), encoded by DS996842_1_203.
- ITP + D-Hexose -> IDP + D-Hexose 6-phosphate in the cytosol. ITP:D-hexose 6-phosphotransferase (EC 2.7.1.1, 2.7.1.2), encoded by DS996842_1_203.
- dATP + D-Hexose -> dADP + D-Hexose 6-phosphate in the cytosol. dATP:D-hexose 6-phosphotransferase (EC 2.7.1.1, 2.7.1.2), encoded by DS996842_1_203.
- ATP + Sorbitol -> H+ + ADP + Sorbitol 6-phosphate in the cytosol. ATP:D-hexose 6-phosphotransferase (EC 2.7.1.1, 2.7.1.2), encoded by DS996842_1_203.
- ITP + Sorbitol -> H+ + IDP + Sorbitol 6-phosphate in the cytosol. ITP:D-hexose 6-phosphotransferase (EC 2.7.1.1, 2.7.1.2), encoded by DS996842_1_203.
- dATP + Sorbitol -> H+ + dADP + Sorbitol 6-phosphate in the cytosol. dATP:D-hexose 6-phosphotransferase (EC 2.7.1.1, 2.7.1.2), encoded by DS996842_1_203.
- alpha-D-Hexose 1-phosphate <-> alpha-D-Hexose 6-phosphate in the cytosol. alpha-D-Hexose 1-phosphate 1,6-phosphomutase (EC 5.4.2.2), encoded by DS996848_1_50.
- Phosphate + Starch -> Glucose-1-phosphate + Amylose in the cytosol. 1,4-alpha-D-Glucan:orthophosphate alpha-D-glucosyltransferase (EC 2.4.1.1), encoded by DS996841_1_73.
- Phosphate + branching glycogen <-> Glucose-1-phosphate + glycogen(n-1)branch in the cytosol. glycogen phosphorylase (EC 2.4.1.1), encoded by DS996841_1_73.
- ITP + ALPHA-D-GLUCOSE -> H+ + IDP + 6-O-phosphonato-alpha-D-glucopyranose in the cytosol. ITP:D-glucose 6-phosphotransferase (EC 2.7.1.1, 2.7.1.2), encoded by DS996842_1_203.
- beta-D-Glucose + ITP -> H+ + IDP + beta-D-Glucose 6-phosphate in the cytosol. ITP:D-glucose 6-phosphotransferase (EC 2.7.1.1, 2.7.1.2), encoded by DS996842_1_203.
- Ribose 1-phosphate <-> alpha-D-Ribose 5-phosphate in the cytosol. D-Ribose 1,5-phosphomutase (EC 5.4.2.2), encoded by DS996848_1_50.
- dATP + ALPHA-D-GLUCOSE -> H+ + dADP + 6-O-phosphonato-alpha-D-glucopyranose in the cytosol. dATP:D-glucose 6-phosphotransferase (EC 2.7.1.1, 2.7.1.2), encoded by DS996842_1_203.
- beta-D-Glucose + dATP -> H+ + dADP + beta-D-Glucose 6-phosphate in the cytosol. dATP:D-glucose 6-phosphotransferase (EC 2.7.1.1, 2.7.1.2), encoded by DS996842_1_203.
- ATP + ALPHA-D-MANNOSE -> H+ + ADP + D-mannose-6-phosphate in the cytosol. ATP:D-mannose 6-phosphotransferase (EC 2.7.1.1, 2.7.1.2), encoded by DS996842_1_203.
- ATP + beta-D-Mannose -> H+ + ADP + D-mannose-6-phosphate in the cytosol. ATP:D-mannose 6-phosphotransferase (EC 2.7.1.1, 2.7.1.2), encoded by DS996842_1_203.
- ITP + ALPHA-D-MANNOSE -> H+ + IDP + D-mannose-6-phosphate in the cytosol. ITP:D-mannose 6-phosphotransferase (EC 2.7.1.1, 2.7.1.2), encoded by DS996842_1_203.
- ITP + beta-D-Mannose -> H+ + IDP + D-mannose-6-phosphate in the cytosol. ITP:D-mannose 6-phosphotransferase (EC 2.7.1.1, 2.7.1.2), encoded by DS996842_1_203.
- dATP + ALPHA-D-MANNOSE -> H+ + D-mannose-6-phosphate + dADP in the cytosol. dATP:D-mannose 6-phosphotransferase (EC 2.7.1.1, 2.7.1.2), encoded by DS996842_1_203.
- dATP + beta-D-Mannose -> H+ + D-mannose-6-phosphate + dADP in the cytosol. dATP:D-mannose 6-phosphotransferase (EC 2.7.1.1, 2.7.1.2), encoded by DS996842_1_203.
- ATP + ALPHA-D-GLUCOSE -> H+ + ADP + 6-O-phosphonato-alpha-D-glucopyranose in the cytosol. ATP:alpha-D-glucose 6-phosphotransferase (EC 2.7.1.1, 2.7.1.2), encoded by DS996842_1_203.
- ATP + beta-D-Glucosamine -> H+ + ADP + D-Glucosamine phosphate in the cytosol. ATP:D-glucosamine 6-phosphotransferase (EC 2.7.1.1, 2.7.1.2), encoded by DS996842_1_203.
- ITP + beta-D-Glucosamine -> H+ + IDP + D-Glucosamine phosphate in the cytosol. ITP:D-glucosamine 6-phosphotransferase (EC 2.7.1.1, 2.7.1.2), encoded by DS996842_1_203.
- dATP + beta-D-Glucosamine -> H+ + D-Glucosamine phosphate + dADP in the cytosol. dATP:D-glucosamine 6-phosphotransferase (EC 2.7.1.1, 2.7.1.2), encoded by DS996842_1_203.
- ATP + FRUCTOSE -> H+ + ADP + 6-O-phosphonato-beta-D-fructofuranose in the cytosol. ATP:D-fructose 6-phosphotransferase (EC 2.7.1.1, 2.7.1.2), encoded by DS996842_1_203.
- Phosphate + Dextrin -> Glucose-1-phosphate + Amylose in the cytosol. R06185 (EC 2.4.1.1), encoded by DS996841_1_73.